One subsystem of KBase model GCF_000455605.1, a genome-scale metabolic model of Flavobacterium indicum GPTSA100-9 = DSM 17447: 11 reactions and 11 genes.
The model file names no subsystems; reactions are grouped by the subsystem or pathway that their identifiers have in BiGG, VMH, KEGG or MetaCyc, so a group may be only a fragment of its pathway.

reaction | equation | compartment | EC | gene rule | PMID
(S)-malate:NAD+ oxidoreductase | NAD + L-Malate <-> NADH + Oxaloacetate + H+ | cytosol | 1.1.1.299, 1.1.1.37 | KQS_RS07770 | -
acetyl-CoA:oxaloacetate C-acetyltransferase (thioester-hydrolysing) | H2O + Acetyl-CoA + Oxaloacetate -> CoA + H+ + Citrate | cytosol | 2.3.3.1, 2.3.3.16, 2.3.3.3 | KQS_RS02935 | -
citrate hydro-lyase (cis-aconitate-forming) | Citrate <-> H2O + cis-Aconitate | cytosol | 4.2.1.3, 4.2.1.4 | KQS_RS10140 or KQS_RS10135 | -
isocitrate hydro-lyase (cis-aconitate-forming) | Isocitrate <-> H2O + cis-Aconitate | cytosol | 4.2.1.3 | KQS_RS10140 or KQS_RS10135 | -
Succinate:CoA ligase (ADP-forming) | ATP + CoA + Succinate <-> ADP + Phosphate + Succinyl-CoA | cytosol | 6.2.1.5 | KQS_RS06970 and KQS_RS05575 | -
succinyl-CoA:enzyme N6-(dihydrolipoyl)lysine S-succinyltransferase | Succinyl-CoA + Dihydrolipoamide <-> CoA + S-Succinyldihydrolipoamide | cytosol | 2.3.1.61 | KQS_RS01130 | -
3-Carboxy-1-hydroxypropyl-ThPP:lipoamde | Lipoamide + 3-Carboxy-1-hydroxypropyl-ThPP <-> TPP + S-Succinyldihydrolipoamide | cytosol | 1.2.4.2 | KQS_RS01135 | -
2-Oxoglutarate:Thiamin diphosphate 2-oxidoreductase(decarboxylating | 2-Oxoglutarate + TPP + H+ -> CO2 + 3-Carboxy-1-hydroxypropyl-ThPP | cytosol | 1.2.4.2 | KQS_RS01135 | -
(S)-malate hydro-lyase (fumarate-forming) | L-Malate <-> H2O + Fumarate | cytosol | 4.2.1.2 | KQS_RS13570 | -
Isocitrate:NADP+ oxidoreductase (decarboxylating) | NADP + Isocitrate <-> NADPH + H+ + Oxalosuccinate | cytosol | 1.1.1.42 | KQS_RS04365 and KQS_RS07910 | -
oxalosuccinate carboxy-lyase (2-oxoglutarate-forming) | H+ + Oxalosuccinate -> CO2 + 2-Oxoglutarate | cytosol | 1.1.1.42, 4.1.1.- | KQS_RS04365 and KQS_RS07910 | -

Genes: KQS_RS04365, KQS_RS07910, KQS_RS01135, KQS_RS01130, KQS_RS07770, KQS_RS06970, KQS_RS05575, KQS_RS13570, KQS_RS10140, KQS_RS10135, KQS_RS02935

Subsystem: Citrate cycle (TCA cycle)